Propanoate metabolism in Enterococcus faecalis OG1RF, ATCC 47077
Subsystem of AGORA 1.03 Enterococcus faecalis OG1RF, ATCC 47077, a genome-scale metabolic model of Enterococcus faecalis OG1RF, ATCC 47077. It holds 3 reactions and 3 genes.

- 2-Oxobutanoate + CoA => Formate + Propanoyl-CoA in the cytosol. 2-Oxobutanoate formate lyase (EC 2.3.1, 2.3.1.54), encoded by 474186.10.peg.1305.
- phosphate + Propanoyl-CoA => CoA + Propanoyl phosphate in the cytosol. Phosphate acetyltransferase (EC 2.3.1.222, 2.3.1.8), encoded by 474186.10.peg.665.
- ADP + Propanoyl phosphate <=> ATP + propionate in the cytosol. Propionate kinase (EC 2.7.2.15), encoded by 474186.10.peg.1614.